A KEGG organism pathway
Organism: Paenibacillus ihbetae (Prokaryotes > Bacteria > Bacilli > Paenibacillus)
Derived from the reference map by orthology, which does not show that the pathway is active here.
Only part of this genome's gene assignments is listed here. (part 5 of 7)

## Further reactions
UDP-N-acetyl-alpha-D-glucosamine <=> UDP-N-acetyl-D-mannosamine (R00420, EC 5.1.3.14). Catalysed by UDP-N-acetylglucosamine 2-epimerase (non-hydrolysing): BBD41_07615, BBD41_16355, BBD41_24325.
Hexadecanoic acid <=> Palmitoyl-CoA. ATP + Hexadecanoic acid + CoA <=> AMP + Palmitoyl-CoA + Diphosphate (R01280, EC 6.2.1.3). Catalysed by long-chain-fatty-acid---CoA ligase: BBD41_12910.
D-Ribose 5-phosphate <=> 5-Phospho-alpha-D-ribose 1-diphosphate. ATP + D-Ribose 5-phosphate <=> AMP + 5-Phospho-alpha-D-ribose 1-diphosphate (R01049, EC 2.7.6.1). Catalysed by ribose-phosphate pyrophosphokinase: BBD41_13380, BBD41_14055.
D-Ribose 5-phosphate + D-Glyceraldehyde 3-phosphate + L-Glutamine <=> Pyridoxal phosphate. D-Ribose 5-phosphate + D-Glyceraldehyde 3-phosphate + L-Glutamine <=> Pyridoxal phosphate + L-Glutamate + 3 H2O + Orthophosphate (R10089, EC 4.3.3.6). Catalysed by pyridoxal 5'-phosphate synthase pdxS subunit: BBD41_13835; pyridoxal 5'-phosphate synthase pdxT subunit: BBD41_13830.
2-Oxoadipate <=> Glutaryl-CoA. 2-Oxoadipate + CoA + NAD+ <=> Glutaryl-CoA + CO2 + NADH + H+ (R01933, EC 1.2.1.-). Catalysed by dihydrolipoyl dehydrogenase: BBD41_02860, BBD41_04460; 2-oxoglutarate dehydrogenase E2 component (dihydrolipoamide succinyltransferase): BBD41_25400.
Malonyl-[acyl-carrier protein] + Hexadecanoyl-[acp] <=> 3-Oxostearoyl-[acp]. Hexadecanoyl-[acp] + Malonyl-[acyl-carrier protein] <=> 3-Oxostearoyl-[acp] + Acyl-carrier protein + CO2 (R07762, EC 2.3.1.179). Catalysed by 3-oxoacyl-[acyl-carrier-protein] synthase II: BBD41_12395, BBD41_24280.
3-Oxostearoyl-[acp] <=> (3R)-3-Hydroxyoctadecanoyl-[acyl-carrier protein]. 3-Oxostearoyl-[acp] + NADPH + H+ <=> (3R)-3-Hydroxyoctadecanoyl-[acyl-carrier protein] + NADP+ (R07763, EC 1.1.1.100). Catalysed by 3-oxoacyl-[acyl-carrier protein] reductase: BBD41_01900, BBD41_15300, fabG, BBD41_20740, BBD41_24270, BBD41_24935, BBD41_27920, BBD41_28075.
(3R)-3-Hydroxyoctadecanoyl-[acyl-carrier protein] <=> (2E)-Octadecenoyl-[acp]. (3R)-3-Hydroxyoctadecanoyl-[acyl-carrier protein] <=> (2E)-Octadecenoyl-[acp] + H2O (R07764, EC 2.3.1.-, 4.2.1.-). Catalysed by 3-hydroxyacyl-[acyl-carrier-protein] dehydratase: BBD41_16460.
Octanoic acid <=> [Lipoyl-carrier protein E2]-N6-octanoyl-L-lysine. ATP + Octanoic acid + Lipoyl-carrier protein E2 <=> [Lipoyl-carrier protein E2]-N6-octanoyl-L-lysine + AMP + Diphosphate (R12429, EC 6.3.1.20). Catalysed by lipoate---protein ligase: BBD41_19975.
Retinol <=> Retinal. Retinol + NAD+ <=> Retinal + NADH + H+ (R02124, EC 1.1.1.1). Catalysed by S-(hydroxymethyl)glutathione dehydrogenase / alcohol dehydrogenase: BBD41_02485, BBD41_07550, BBD41_21885.
CoA <=> Acyl-carrier protein. CoA + Apo-[acyl-carrier protein] <=> Adenosine 3',5'-bisphosphate + Acyl-carrier protein (R01625, EC 2.7.8.7). Catalysed by holo-[acyl-carrier protein] synthase: BBD41_10635.
Acetoacetyl-CoA <=> (S)-3-Hydroxybutanoyl-CoA. (S)-3-Hydroxybutanoyl-CoA + NADP+ <=> Acetoacetyl-CoA + NADPH + H+ (R01976, EC 1.1.1.157). Catalysed by 3-hydroxybutyryl-CoA dehydrogenase: BBD41_03860.
Crotonoyl-CoA <=> Butanoyl-CoA. Butanoyl-CoA + NAD+ <=> Crotonoyl-CoA + NADH + H+ (R01171, EC 1.3.1.44). Catalysed by enoyl-[acyl-carrier protein] reductase / trans-2-enoyl-CoA reductase (NAD+): BBD41_20700.
Propanoyl-CoA <=> Propanoyl phosphate. Propanoyl-CoA + Orthophosphate <=> Propanoyl phosphate + CoA (R00921, EC 2.3.1.8). Catalysed by putative phosphotransacetylase: BBD41_25000.
Propanoyl-CoA <=> 2-Methylacetoacetyl-CoA. Propanoyl-CoA + Acetyl-CoA <=> CoA + 2-Methylacetoacetyl-CoA (R00927, EC 2.3.1.16). Catalysed by acetyl-CoA acyltransferase: BBD41_12920.
Propanoyl-CoA <=> Enzyme N6-(S-propyldihydrolipoyl)lysine. Propanoyl-CoA + Enzyme N6-(dihydrolipoyl)lysine <=> CoA + Enzyme N6-(S-propyldihydrolipoyl)lysine (R10998, EC 2.3.1.168). Catalysed by 2-oxoisovalerate dehydrogenase E2 component (dihydrolipoyl transacylase): BBD41_04445.
Fumarate <=> L-Aspartate. L-Aspartate <=> Fumarate + Ammonia (R00490, EC 4.3.1.1). Catalysed by aspartate ammonia-lyase: BBD41_12170, BBD41_21565.
L-Glutamate <=> L-Glutamine. L-Glutamine + H2O <=> L-Glutamate + Ammonia (R00256, EC 3.5.1.2, 6.3.5.5). Catalysed by glutaminase: BBD41_02065; carbamoyl-phosphate synthase large subunit: BBD41_05680; carbamoyl-phosphate synthase small subunit: BBD41_05685; phosphoribosylformylglycinamidine synthase subunit PurQ / glutaminase: BBD41_10245.
2-Oxoglutaramate <=> 2-Oxoglutarate. 2-Oxoglutaramate + H2O <=> 2-Oxoglutarate + Ammonia (R00269, EC 3.5.1.3). Catalysed by omega-amidase: BBD41_03765.
L-Glutamate <=> D-Glutamate (R00260, EC 5.1.1.3). Catalysed by glutamate racemase: BBD41_22245, BBD41_23480.
2-Oxoglutarate <=> L-Glutamate. 2 L-Glutamate + NADP+ <=> L-Glutamine + 2-Oxoglutarate + NADPH + H+ (R00114, EC 1.4.1.13). Catalysed by glutamate synthase (NADPH) large chain: BBD41_19335; glutamate synthase (NADPH) small chain: BBD41_02845.
L-Glutamate <=> (S)-1-Pyrroline-5-carboxylate. (S)-1-Pyrroline-5-carboxylate + NAD+ + 2 H2O <=> L-Glutamate + NADH + H+ (R00707, EC 1.2.1.88). Catalysed by 1-pyrroline-5-carboxylate dehydrogenase: BBD41_21555.
L-erythro-4-Hydroxyglutamate <=> L-1-Pyrroline-3-hydroxy-5-carboxylate. L-1-Pyrroline-3-hydroxy-5-carboxylate + NAD+ + 2 H2O <=> L-erythro-4-Hydroxyglutamate + NADH + H+ (R04444, EC 1.2.1.88). Catalysed by 1-pyrroline-5-carboxylate dehydrogenase: BBD41_21555.
L-erythro-4-Hydroxyglutamate <=> L-1-Pyrroline-3-hydroxy-5-carboxylate. L-1-Pyrroline-3-hydroxy-5-carboxylate + NADP+ + 2 H2O <=> L-erythro-4-Hydroxyglutamate + NADPH + H+ (R04445, EC 1.2.1.88). Catalysed by 1-pyrroline-5-carboxylate dehydrogenase: BBD41_21555.
L-erythro-4-Hydroxyglutamate <=> L-4-Hydroxyglutamate semialdehyde. L-erythro-4-Hydroxyglutamate + NADH + H+ <=> L-4-Hydroxyglutamate semialdehyde + NAD+ + H2O (R05051, EC 1.2.1.88). Catalysed by 1-pyrroline-5-carboxylate dehydrogenase: BBD41_21555.
Glyoxylate <=> Glycolate. Glycolate + Acceptor <=> Glyoxylate + Reduced acceptor (R00476, EC 1.1.99.14). Catalysed by glycolate dehydrogenase FAD-linked subunit: BBD41_08850; glycolate dehydrogenase iron-sulfur subunit: BBD41_08855.
Pyridoxine <=> Pyridoxine phosphate. ATP + Pyridoxine <=> ADP + Pyridoxine phosphate (R01909, EC 2.7.1.35). Catalysed by pyridoxine kinase: BBD41_17970.
Hydroxypyruvate <=> 2-Hydroxy-3-oxopropanoate (R01394, EC 5.3.1.22). Catalysed by hydroxypyruvate isomerase: BBD41_00030, BBD41_29350.
Glycine <=> L-2-Amino-3-oxobutanoic acid. Acetyl-CoA + Glycine <=> CoA + L-2-Amino-3-oxobutanoic acid (R00371, EC 2.3.1.29). Catalysed by glycine C-acetyltransferase: BBD41_22015.
Acetate <=> Acetyl adenylate. ATP + Acetate <=> Diphosphate + Acetyl adenylate (R00316, EC 6.2.1.1). Catalysed by acetyl-CoA synthetase: BBD41_05340.
Acetyl adenylate <=> Acetyl-CoA. Acetyl adenylate + CoA <=> AMP + Acetyl-CoA (R00236, EC 6.2.1.1). Catalysed by acetyl-CoA synthetase: BBD41_05340.
Acetaldehyde <=> Acetate. Acetaldehyde + NAD+ + H2O <=> Acetate + NADH + H+ (R00710, EC 1.2.1.3). Catalysed by aldehyde dehydrogenase (NAD+): BBD41_18980.
Acetaldehyde <=> Phosphonoacetaldehyde. Phosphonoacetaldehyde + H2O <=> Acetaldehyde + Orthophosphate (R00747, EC 3.11.1.1). Catalysed by phosphonoacetaldehyde hydrolase: BBD41_12985.
alpha-D-Ribose 1,2-cyclic phosphate 5-phosphate <=> D-Ribose 1,5-bisphosphate. alpha-D-Ribose 1,2-cyclic phosphate 5-phosphate + H2O <=> D-Ribose 1,5-bisphosphate (R10205, EC 3.1.4.55). Catalysed by phosphoribosyl 1,2-cyclic phosphate phosphodiesterase: BBD41_08010, BBD41_14705, BBD41_19920.
Pyruvate <=> Acetyl-CoA. Pyruvate + CoA + NAD+ <=> Acetyl-CoA + CO2 + NADH + H+ (R00209, EC 1.2.1.104). Catalysed by pyruvate dehydrogenase E1 component subunit alpha: BBD41_02875; pyruvate dehydrogenase E1 component subunit beta: BBD41_02870; dihydrolipoyl dehydrogenase: BBD41_02860, BBD41_04460; pyruvate dehydrogenase E2 component (dihydrolipoyllysine-residue acetyltransferase): BBD41_02865.
Pyruvate <=> Acetyl-CoA. Acetyl-CoA + Formate <=> CoA + Pyruvate (R00212, EC 2.3.1.54). Catalysed by formate C-acetyltransferase: BBD41_04760.
Pyruvate <=> L-Cysteine. L-Cysteine + H2O <=> Hydrogen sulfide + Pyruvate + Ammonia (R00782, EC 4.4.1.13). Catalysed by cysteine-S-conjugate beta-lyase: BBD41_20410; cysteine-S-conjugate beta-lyase: BBD41_07825.
L-Cystine <=> Thiocysteine. L-Cystine + H2O <=> Pyruvate + Ammonia + Thiocysteine (R02408, EC 4.4.1.13). Catalysed by cysteine-S-conjugate beta-lyase: BBD41_20410; cysteine-S-conjugate beta-lyase: BBD41_07825.
D-Alanine <=> D-Alanyl-D-alanine. ATP + 2 D-Alanine <=> ADP + Orthophosphate + D-Alanyl-D-alanine (R01150, EC 6.3.2.4). Catalysed by D-alanine-D-alanine ligase: BBD41_10525, BBD41_22065.
Pyruvate <=> Mercaptopyruvate. Mercaptopyruvate + Thioredoxin <=> Hydrogen sulfide + Pyruvate + Thioredoxin disulfide (R03105, EC 2.8.1.2). Catalysed by thiosulfate/3-mercaptopyruvate sulfurtransferase: BBD41_20750, BBD41_28250.
L-Cysteine + [Enzyme]-cysteine <=> [Enzyme]-S-sulfanylcysteine. [Enzyme]-cysteine + L-Cysteine <=> [Enzyme]-S-sulfanylcysteine + L-Alanine (R07460, EC 2.8.1.7). Catalysed by cysteine desulfurase: BBD41_05985, BBD41_06875.
Phosphoenolpyruvate <=> Pyruvate. Nucleoside triphosphate + Pyruvate <=> NDP + Phosphoenolpyruvate (R02320, EC 2.7.1.40). Catalysed by pyruvate kinase: BBD41_08990, BBD41_21005.
Oxaloacetate <=> L-Aspartate. L-Aspartate + H2O + Oxygen <=> Oxaloacetate + Ammonia + Hydrogen peroxide (R00357, EC 1.4.3.16). Catalysed by L-aspartate oxidase: BBD41_13940.
L-Threonine O-3-phosphate <=> D-1-Aminopropan-2-ol O-phosphate. L-Threonine O-3-phosphate <=> D-1-Aminopropan-2-ol O-phosphate + CO2 (R06530, EC 4.1.1.81). Catalysed by threonine-phosphate decarboxylase: BBD41_19980.
2-Oxoglutarate <=> Succinyl-CoA. 2-Oxoglutarate + CoA + NAD+ <=> Succinyl-CoA + CO2 + NADH + H+ (R08549, EC 1.2.1.105). Catalysed by 2-oxoglutarate dehydrogenase E1 component: BBD41_25395; dihydrolipoyl dehydrogenase: BBD41_02860, BBD41_04460; 2-oxoglutarate dehydrogenase E2 component (dihydrolipoamide succinyltransferase): BBD41_25400.
D-Glutamate <=> D-Glutamine. D-Glutamine + H2O <=> D-Glutamate + Ammonia (R01579, EC 3.5.1.2). Catalysed by glutaminase: BBD41_02065; phosphoribosylformylglycinamidine synthase subunit PurQ / glutaminase: BBD41_10245.
5'-Methylthioadenosine <=> 5'-S-Methyl-5'-thioinosine. 5'-Methylthioadenosine + H2O <=> 5'-S-Methyl-5'-thioinosine + Ammonia (R09660, EC 3.5.4.31). Catalysed by 5-methylthioadenosine/S-adenosylhomocysteine deaminase: BBD41_03880.
2-Hydroxy-6-oxoocta-2,4,7-trienoate <=> 3-Vinylcatechol. 3-Vinylcatechol + Oxygen <=> 2-Hydroxy-6-oxoocta-2,4,7-trienoate (R05404, EC 1.13.11.2). Catalysed by catechol 2,3-dioxygenase: BBD41_20080.
(S)-Methylmalonate semialdehyde <=> Propanoyl-CoA. (S)-Methylmalonate semialdehyde + CoA + NAD+ <=> Propanoyl-CoA + CO2 + NADH + H+ (R00935, EC 1.2.1.27). Catalysed by malonate-semialdehyde dehydrogenase (acetylating) / methylmalonate-semialdehyde dehydrogenase: BBD41_16885.
(S)-Methylmalonate semialdehyde <=> Methylmalonate. (S)-Methylmalonate semialdehyde + NAD+ + H2O <=> Methylmalonate + NADH + H+ (R03869, EC 1.2.1.3). Catalysed by aldehyde dehydrogenase (NAD+): BBD41_18980.
2-Methylpropanoyl-CoA <=> [Dihydrolipoyllysine-residue (2-methylpropanoyl)transferase] S-(2-methylpropanoyl)dihydrolipoyllysine. 2-Methylpropanoyl-CoA + Enzyme N6-(dihydrolipoyl)lysine <=> CoA + [Dihydrolipoyllysine-residue (2-methylpropanoyl)transferase] S-(2-methylpropanoyl)dihydrolipoyllysine (R02662, EC 2.3.1.168). Catalysed by 2-oxoisovalerate dehydrogenase E2 component (dihydrolipoyl transacylase): BBD41_04445.
2-Phenylacetamide <=> Phenylacetic acid. 2-Phenylacetamide + H2O <=> Phenylacetic acid + Ammonia (R02540, EC 3.5.1.4). Catalysed by amidase: BBD41_26050.
Mandelonitrile <=> Prunasin. Prunasin + H2O <=> Mandelonitrile + D-Glucose (R02558, EC 3.2.1.21). Catalysed by beta-glucosidase: BBD41_01285, BBD41_01360, BBD41_01365, BBD41_05540, BBD41_12565, BBD41_16180, BBD41_17155, BBD41_21380; beta-glucosidase: BBD41_18070.
Prunasin <=> Amygdalin. Prunasin + D-Glucose <=> Amygdalin + H2O (R02985, EC 3.2.1.21). Catalysed by beta-glucosidase: BBD41_01285, BBD41_01360, BBD41_01365, BBD41_05540, BBD41_12565, BBD41_16180, BBD41_17155, BBD41_21380; beta-glucosidase: BBD41_18070.
Isoquercitrin <=> Rutin. Rutin + H2O <=> Isoquercitrin + beta-L-Rhamnose (R13063, EC 3.2.1.40). Catalysed by alpha-L-rhamnosidase: BBD41_01835, BBD41_02545.
Quercetin <=> Isoquercitrin. Isoquercitrin + H2O <=> Quercetin + beta-D-Glucose (R13065, EC 3.2.1.21). Catalysed by beta-glucosidase: BBD41_01285, BBD41_01360, BBD41_01365, BBD41_05540, BBD41_12565, BBD41_16180, BBD41_17155, BBD41_21380; beta-glucosidase: BBD41_18070.
Itaconate <=> Itaconyl-CoA. ATP + Itaconate + CoA <=> ADP + Orthophosphate + Itaconyl-CoA (R02404, EC 6.2.1.5). Catalysed by succinyl-CoA synthetase alpha subunit: BBD41_24520; succinyl-CoA synthetase beta subunit: BBD41_24515.
Glycerone phosphate <=> Methylglyoxal. Glycerone phosphate <=> Methylglyoxal + Orthophosphate (R01016, EC 4.2.3.3). Catalysed by methylglyoxal synthase: BBD41_03935.
2-Deoxy-5-keto-D-gluconic acid 6-phosphate <=> 2-Deoxy-5-keto-D-gluconic acid. 2-Deoxy-5-keto-D-gluconic acid + ATP <=> 2-Deoxy-5-keto-D-gluconic acid 6-phosphate + ADP (R05661, EC 2.7.1.92). Catalysed by 5-dehydro-2-deoxygluconokinase: BBD41_16880.
D-Ribulose 5-phosphate <=> D-Ribulose. ATP + D-Ribulose <=> ADP + D-Ribulose 5-phosphate (R01526, EC 2.7.1.16). Catalysed by L-ribulokinase: BBD41_06665, BBD41_26590.
GTP <=> Guanosine 3'-diphosphate 5'-triphosphate. ATP + GTP <=> AMP + Guanosine 3'-diphosphate 5'-triphosphate (R00429, EC 2.7.6.5). Catalysed by GTP diphosphokinase / guanosine-3',5'-bis(diphosphate) 3'-diphosphatase: BBD41_06965; GTP pyrophosphokinase: BBD41_22485, BBD41_26350.
Guanosine 3',5'-bis(diphosphate) <=> GDP. Guanosine 3',5'-bis(diphosphate) + H2O <=> GDP + Diphosphate (R00336, EC 3.1.7.2). Catalysed by GTP diphosphokinase / guanosine-3',5'-bis(diphosphate) 3'-diphosphatase: BBD41_06965.
GDP <=> GTP. GTP + Pyruvate <=> GDP + Phosphoenolpyruvate (R00430, EC 2.7.1.40). Catalysed by pyruvate kinase: BBD41_08990, BBD41_21005.
Guanine <=> GMP. GMP + Diphosphate <=> Guanine + 5-Phospho-alpha-D-ribose 1-diphosphate (R01229, EC 2.4.2.22, 2.4.2.8). Catalysed by hypoxanthine phosphoribosyltransferase: BBD41_13955; xanthine phosphoribosyltransferase: BBD41_11205, BBD41_22555.
Xanthine <=> Xanthosine 5'-phosphate. Xanthosine 5'-phosphate + Diphosphate <=> Xanthine + 5-Phospho-alpha-D-ribose 1-diphosphate (R02142, EC 2.4.2.22, 2.4.2.8). Catalysed by hypoxanthine phosphoribosyltransferase: BBD41_13955; xanthine phosphoribosyltransferase: BBD41_11205, BBD41_22555.
Xanthosine 5'-phosphate <=> Xanthosine. Xanthosine 5'-phosphate + H2O <=> Xanthosine + Orthophosphate (R02719, EC 3.1.3.5). Catalysed by 5'-nucleotidase: BBD41_20835; 5'-nucleotidase / UDP-sugar diphosphatase: BBD41_29180.
Xanthosine <=> Xanthine. Xanthosine + Orthophosphate <=> Xanthine + alpha-D-Ribose 1-phosphate (R02297, EC 2.4.2.1). Catalysed by purine-nucleoside phosphorylase: BBD41_04395; purine-nucleoside phosphorylase: BBD41_17890; purine/pyrimidine-nucleoside phosphorylase: BBD41_19850.
dGTP <=> dGMP. dGTP + H2O <=> dGMP + Diphosphate (R01855, EC 3.6.1.-). Catalysed by XTP/dITP diphosphohydrolase: BBD41_07445.
dGTP <=> Deoxyguanosine. dGTP + H2O <=> Deoxyguanosine + Triphosphate (R01856, EC 3.1.5.1). Catalysed by dGTPase: BBD41_19280.
Deoxyguanosine <=> dGMP. dGMP + H2O <=> Deoxyguanosine + Orthophosphate (R01968, EC 3.1.3.5). Catalysed by 5'-nucleotidase: BBD41_20835; 5'-nucleotidase / UDP-sugar diphosphatase: BBD41_29180.
Deoxyguanosine <=> Guanine. Deoxyguanosine + Orthophosphate <=> Guanine + 2-Deoxy-D-ribose 1-phosphate (R01969, EC 2.4.2.1). Catalysed by purine-nucleoside phosphorylase: BBD41_04395; purine-nucleoside phosphorylase: BBD41_17890.
GTP <=> dGTP. GTP + Formate <=> dGTP + CO2 + H2O (R11633, EC 1.1.98.6). Catalysed by ribonucleoside-triphosphate reductase (formate): BBD41_06905.
Dihydrofolate <=> Folate. Dihydrofolate + NAD+ <=> Folate + NADH + H+ (R02235, EC 1.5.1.3). Catalysed by dihydrofolate reductase: BBD41_02850.
Folate <=> Tetrahydrofolate. Tetrahydrofolate + 2 NAD+ <=> Folate + 2 NADH + 2 H+ (R00937, EC 1.5.1.3). Catalysed by dihydrofolate reductase: BBD41_02850.
Tetrahydrofolate <=> 10-Formyltetrahydrofolate. 10-Formyltetrahydrofolate + H2O <=> Formate + Tetrahydrofolate (R00944, EC 3.5.1.10). Catalysed by formyltetrahydrofolate deformylase: BBD41_19795.
Folinic acid <=> 5,10-Methenyltetrahydrofolate. ATP + Folinic acid + H+ <=> ADP + Orthophosphate + 5,10-Methenyltetrahydrofolate (R02301, EC 6.3.3.2). Catalysed by 5-formyltetrahydrofolate cyclo-ligase: BBD41_19455.
Tetrahydrofolate <=> 10-Formyltetrahydrofolate. L-Methionyl-tRNA + 10-Formyltetrahydrofolate <=> Tetrahydrofolate + N-Formylmethionyl-tRNA (R03940, EC 2.1.2.9). Catalysed by methionyl-tRNA formyltransferase: BBD41_05180.
Tetrahydrofolate <=> 5,10-Methenyltetrahydrofolate. 5'-Phosphoribosylglycinamide + 5,10-Methenyltetrahydrofolate + H2O <=> 5'-Phosphoribosyl-N-formylglycinamide + Tetrahydrofolate (R04326, EC 2.1.2.2). Catalysed by phosphoribosylglycinamide formyltransferase 1: BBD41_10225.
Folate <=> Tetrahydrofolate. Tetrahydrofolate + 2 NADP+ <=> Folate + 2 NADPH + 2 H+ (R00940, EC 1.5.1.3). Catalysed by dihydrofolate reductase: BBD41_02850.
Dihydrofolate <=> Folate. Dihydrofolate + NADP+ <=> Folate + NADPH + H+ (R02236, EC 1.5.1.3). Catalysed by dihydrofolate reductase: BBD41_02850.
L-Methionine <=> Methanethiol. O-Acetyl-L-homoserine + Methanethiol <=> L-Methionine + Acetate (R00651, EC 2.5.1.49). Catalysed by O-acetylhomoserine (thiol)-lyase: BBD41_18150.
Thiosulfate <=> Sulfite. Thiosulfate + Cyanide ion <=> Sulfite + Thiocyanate (R01931, EC 2.8.1.1). Catalysed by thiosulfate/3-mercaptopyruvate sulfurtransferase: BBD41_20750, BBD41_28250.
P1,P4-Bis(5'-adenosyl)tetraphosphate <=> ADP. P1,P4-Bis(5'-adenosyl)tetraphosphate + H2O <=> 2 ADP (R00125, EC 3.6.1.41). Catalysed by bis(5'-nucleosyl)-tetraphosphatase (symmetrical): BBD41_06335.
Adenosine <=> Adenine. Adenosine + Orthophosphate <=> Adenine + alpha-D-Ribose 1-phosphate (R01561, EC 2.4.2.1). Catalysed by purine-nucleoside phosphorylase: BBD41_04395; purine-nucleoside phosphorylase: BBD41_17890; purine-nucleoside/S-methyl-5'-thioadenosine phosphorylase / adenosine deaminase: BBD41_05765; purine/pyrimidine-nucleoside phosphorylase: BBD41_19850.
AMP <=> Adenine. AMP + Diphosphate <=> Adenine + 5-Phospho-alpha-D-ribose 1-diphosphate (R00190, EC 2.4.2.7). Catalysed by adenine phosphoribosyltransferase: BBD41_06975.
3',5'-Cyclic AMP <=> AMP. 3',5'-Cyclic AMP + H2O <=> AMP (R00191, EC 3.1.4.53). Catalysed by 3',5'-cyclic-AMP phosphodiesterase: BBD41_21510.
dATP <=> dADP. dATP + Pyruvate <=> dADP + Phosphoenolpyruvate (R01138, EC 2.7.1.40). Catalysed by pyruvate kinase: BBD41_08990, BBD41_21005.
dADP <=> dAMP. ATP + dAMP <=> ADP + dADP (R01547, EC 2.7.4.3). Catalysed by adenylate kinase: BBD41_17450.
dAMP <=> Deoxyadenosine. dAMP + H2O <=> Deoxyadenosine + Orthophosphate (R02088, EC 3.1.3.5). Catalysed by 5'-nucleotidase: BBD41_20835; 5'-nucleotidase / UDP-sugar diphosphatase: BBD41_29180.
Deoxyadenosine <=> Adenine. Deoxyadenosine + Orthophosphate <=> Adenine + 2-Deoxy-D-ribose 1-phosphate (R02557, EC 2.4.2.1). Catalysed by purine-nucleoside phosphorylase: BBD41_04395; purine-nucleoside phosphorylase: BBD41_17890.
ATP <=> dATP. ATP + Formate <=> dATP + CO2 + H2O (R11634, EC 1.1.98.6). Catalysed by ribonucleoside-triphosphate reductase (formate): BBD41_06905.
Methanesulfonic acid <=> Sulfite. Methanesulfonic acid + Reduced FMN + Oxygen <=> FMN + Sulfite + H2O + Formaldehyde (R10206, EC 1.14.14.34, 1.14.14.5). Catalysed by FMN reductase: BBD41_11485; alkanesulfonate monooxygenase: BBD41_09510.
L-Methionine <=> L-Methionine S-oxide. L-Methionine + Thioredoxin disulfide + H2O <=> L-Methionine S-oxide + Thioredoxin (R02025, EC 1.8.4.14). Catalysed by L-methionine (R)-S-oxide reductase: BBD41_10710.
Cob(I)yrinate a,c diamide <=> Adenosyl cobyrinate a,c diamide. Cob(I)yrinate a,c diamide + ATP <=> Adenosyl cobyrinate a,c diamide + Triphosphate (R05220, EC 2.5.1.17). Catalysed by cob(I)alamin adenosyltransferase: BBD41_20355.
1-(5'-Phosphoribosyl)-5-amino-4-imidazolecarboxamide <=> 5-Amino-4-imidazolecarboxyamide. 1-(5'-Phosphoribosyl)-5-amino-4-imidazolecarboxamide + Diphosphate <=> 5-Amino-4-imidazolecarboxyamide + 5-Phospho-alpha-D-ribose 1-diphosphate (R04378, EC 2.4.2.7). Catalysed by adenine phosphoribosyltransferase: BBD41_06975.
Hypoxanthine <=> Adenine. Adenine + H2O <=> Hypoxanthine + Ammonia (R01244, EC 3.5.4.2). Catalysed by adenine deaminase: BBD41_15835.
Hypoxanthine <=> Deoxyinosine. Deoxyinosine + Orthophosphate <=> Hypoxanthine + 2-Deoxy-D-ribose 1-phosphate (R02748, EC 2.4.2.1). Catalysed by purine-nucleoside phosphorylase: BBD41_04395; purine-nucleoside phosphorylase: BBD41_17890.
IMP <=> Hypoxanthine. IMP + Diphosphate <=> Hypoxanthine + 5-Phospho-alpha-D-ribose 1-diphosphate (R01132, EC 2.4.2.8). Catalysed by hypoxanthine phosphoribosyltransferase: BBD41_13955.
Dimethylallyl diphosphate <=> tRNA containing 6-isopentenyladenosine. Dimethylallyl diphosphate + tRNA adenine <=> Diphosphate + tRNA containing 6-isopentenyladenosine (R01122, EC 2.5.1.75). Catalysed by tRNA dimethylallyltransferase: BBD41_03430.
3-Methyl-2-oxobutanoic acid <=> [Dihydrolipoyllysine-residue (2-methylpropanoyl)transferase] S-(2-methylpropanoyl)dihydrolipoyllysine. 3-Methyl-2-oxobutanoic acid + Enzyme N6-(lipoyl)lysine <=> [Dihydrolipoyllysine-residue (2-methylpropanoyl)transferase] S-(2-methylpropanoyl)dihydrolipoyllysine + CO2 (R01701, EC 1.2.4.4). Catalysed by 2-oxoisovalerate dehydrogenase E1 component subunit alpha: BBD41_04455; 2-oxoisovalerate dehydrogenase E1 component subunit beta: BBD41_04450.
2-Oxobutanoate <=> Propanoyl-CoA. 2-Oxobutanoate + CoA <=> Propanoyl-CoA + Formate (R06987, EC 2.3.1.54). Catalysed by formate C-acetyltransferase: BBD41_04760.
2-Oxobutanoate <=> 2-(alpha-Hydroxypropyl)thiamine diphosphate. 2-Oxobutanoate + Thiamin diphosphate <=> 2-(alpha-Hydroxypropyl)thiamine diphosphate + CO2 (R10996, EC 1.2.4.4). Catalysed by 2-oxoisovalerate dehydrogenase E1 component subunit alpha: BBD41_04455; 2-oxoisovalerate dehydrogenase E1 component subunit beta: BBD41_04450.
2-(alpha-Hydroxypropyl)thiamine diphosphate <=> Enzyme N6-(S-propyldihydrolipoyl)lysine. 2-(alpha-Hydroxypropyl)thiamine diphosphate + Enzyme N6-(lipoyl)lysine <=> Enzyme N6-(S-propyldihydrolipoyl)lysine + Thiamin diphosphate (R10997, EC 1.2.4.4). Catalysed by 2-oxoisovalerate dehydrogenase E1 component subunit alpha: BBD41_04455; 2-oxoisovalerate dehydrogenase E1 component subunit beta: BBD41_04450.
(S)-3-Methyl-2-oxopentanoic acid <=> [Dihydrolipoyllysine-residue (2-methylpropanoyl)transferase] S-(2-methylbutanoyl)dihydrolipoyllysine. (S)-3-Methyl-2-oxopentanoic acid + Enzyme N6-(lipoyl)lysine <=> [Dihydrolipoyllysine-residue (2-methylpropanoyl)transferase] S-(2-methylbutanoyl)dihydrolipoyllysine + CO2 (R04225, EC 1.2.4.4). Catalysed by 2-oxoisovalerate dehydrogenase E1 component subunit alpha: BBD41_04455; 2-oxoisovalerate dehydrogenase E1 component subunit beta: BBD41_04450.
(S)-2-Methylbutanoyl-CoA <=> [Dihydrolipoyllysine-residue (2-methylpropanoyl)transferase] S-(2-methylbutanoyl)dihydrolipoyllysine. (S)-2-Methylbutanoyl-CoA + Enzyme N6-(dihydrolipoyl)lysine <=> CoA + [Dihydrolipoyllysine-residue (2-methylpropanoyl)transferase] S-(2-methylbutanoyl)dihydrolipoyllysine (R03174, EC 2.3.1.168). Catalysed by 2-oxoisovalerate dehydrogenase E2 component (dihydrolipoyl transacylase): BBD41_04445.
alpha-D-Glucose <=> D-Fructose (R00878, EC 5.3.1.5). Catalysed by xylose isomerase: BBD41_18190.
D-Fructose <=> D-Fructose 6-phosphate. ATP + D-Fructose <=> ADP + D-Fructose 6-phosphate (R00760, EC 2.7.1.4). Catalysed by fructokinase: BBD41_20385, BBD41_24410.
D-Fructose 1-phosphate <=> Glycerone phosphate. D-Fructose 1-phosphate <=> Glycerone phosphate + D-Glyceraldehyde (R02568, EC 4.1.2.13). Catalysed by fructose-bisphosphate aldolase, class II: BBD41_13585.
D-Fructose 1-phosphate <=> D-Fructose 1,6-bisphosphate. ATP + D-Fructose 1-phosphate <=> ADP + D-Fructose 1,6-bisphosphate (R13203, EC 2.7.1.56). Catalysed by 1-phosphofructokinase: BBD41_20625.
D-Mannose <=> D-Mannose 6-phosphate. Protein N(pi)-phospho-L-histidine + D-Mannose <=> Protein histidine + D-Mannose 6-phosphate (R02630, EC 2.7.1.191). Catalysed by mannose PTS system EIIBCA component: BBD41_09055.
D-Fructose <=> D-Fructose 1-phosphate. Protein N(pi)-phospho-L-histidine + D-Fructose <=> Protein histidine + D-Fructose 1-phosphate (R03232, EC 2.7.1.202). Catalysed by fructose PTS system EIIBC or EIIC component: BBD41_20630.
alpha-D-Glucose <=> beta-D-Glucose (R01602, EC 5.1.3.3). Catalysed by aldose 1-epimerase: BBD41_18735, BBD41_24070.
beta-D-Glucose <=> beta-D-Glucose 6-phosphate. ATP + beta-D-Glucose <=> ADP + beta-D-Glucose 6-phosphate (R01600, EC 2.7.1.2). Catalysed by glucokinase: BBD41_12055, BBD41_13280, BBD41_25915.
alpha-D-Glucose <=> Dextrin. Dextrin + H2O <=> D-Glucose + Dextrin (R01791, EC 3.2.1.10). Catalysed by oligo-1,6-glucosidase: BBD41_21825.
alpha-D-Glucose 6-phosphate <=> alpha-D-Glucose. Protein N(pi)-phospho-L-histidine + D-Glucose <=> Protein histidine + alpha-D-Glucose 6-phosphate (R02738, EC 2.7.1.199). Catalysed by sugar PTS system EIIA component: BBD41_25305; glucose PTS system EIICBA or EIICB component: BBD41_05375, BBD41_06730.
CTP <=> CMP. CTP + H2O <=> CMP + Diphosphate (R00515, EC 3.6.1.-). Catalysed by nucleoside triphosphate pyrophosphatase: BBD41_07255.
CMP <=> Cytidine. CMP + H2O <=> Cytidine + Orthophosphate (R00511, EC 3.1.3.5). Catalysed by 5'-nucleotidase: BBD41_20835; 5'-nucleotidase / UDP-sugar diphosphatase: BBD41_29180.
Cytidine <=> Uridine. Cytidine + H2O <=> Uridine + Ammonia (R01878, EC 3.5.4.5). Catalysed by cytidine deaminase: BBD41_06070.
Uracil <=> Cytosine. Cytosine + H2O <=> Uracil + Ammonia (R00974, EC 3.5.4.1). Catalysed by cytosine/creatinine deaminase: BBD41_28440.
Cytidine <=> Cytosine. Cytidine + Orthophosphate <=> Cytosine + alpha-D-Ribose 1-phosphate (R02296, EC 2.4.2.2). Catalysed by pyrimidine-nucleoside phosphorylase: deoA; purine/pyrimidine-nucleoside phosphorylase: BBD41_19850.
CMP <=> Cytidine. ATP + Cytidine <=> ADP + CMP (R00513, EC 2.7.1.48). Catalysed by uridine kinase: BBD41_12440, BBD41_28325.
CMP <=> Cytidine. UTP + Cytidine <=> UDP + CMP (R00516). Catalysed by uridine kinase: BBD41_12440, BBD41_28325.
CMP <=> Cytidine. GTP + Cytidine <=> GDP + CMP (R00517, EC 2.7.1.48). Catalysed by uridine kinase: BBD41_12440, BBD41_28325.
CMP <=> Cytidine. dATP + Cytidine <=> dADP + CMP (R01548). Catalysed by uridine kinase: BBD41_12440, BBD41_28325.
CMP <=> Cytidine. dGTP + Cytidine <=> dGDP + CMP (R02091). Catalysed by uridine kinase: BBD41_12440, BBD41_28325.
CMP <=> Cytidine. dCTP + Cytidine <=> dCDP + CMP (R02371). Catalysed by uridine kinase: BBD41_12440, BBD41_28325.
CMP <=> Cytidine. dUTP + Cytidine <=> dUDP + CMP (R02372). Catalysed by uridine kinase: BBD41_12440, BBD41_28325.
CDP <=> CMP. ATP + CMP <=> ADP + CDP (R00512, EC 2.7.4.25). Catalysed by CMP/dCMP kinase: BBD41_04190.
dUDP <=> dUMP. ATP + dUMP <=> ADP + dUDP (R02098, EC 2.7.4.9). Catalysed by dTMP kinase: BBD41_14160.
dUMP <=> dCMP. dCMP + H2O <=> dUMP + Ammonia (R01663, EC 3.5.4.12). Catalysed by dCMP deaminase: BBD41_06280.
dUTP <=> UTP. UTP + Formate <=> dUTP + CO2 + H2O (R11635, EC 1.1.98.6). Catalysed by ribonucleoside-triphosphate reductase (formate): BBD41_06905.
CTP <=> dCTP. CTP + Formate <=> dCTP + CO2 + H2O (R11636, EC 1.1.98.6). Catalysed by ribonucleoside-triphosphate reductase (formate): BBD41_06905.
L-Serine <=> Dehydroalanine. L-Serine <=> Dehydroalanine + H2O (R00590, EC 4.3.1.17). Catalysed by L-serine dehydratase: BBD41_12130, BBD41_12135.
L-Serine <=> 5,10-Methylenetetrahydromethanopterin. L-Serine + 5,6,7,8-Tetrahydromethanopterin <=> 5,10-Methylenetetrahydromethanopterin + Glycine + H2O (R09099, EC 2.1.2.1). Catalysed by glycine hydroxymethyltransferase: BBD41_16345.
Chitin <=> N-Acetyl-D-glucosamine. Chitin + H2O <=> N-Acetyl-D-glucosamine + Chitin (R01206, EC 3.2.1.14). Catalysed by chitinase: BBD41_15715, BBD41_15755, BBD41_17765.
Chitin <=> Chitobiose. Chitin + H2O <=> Chitobiose + Chitin (R02334, EC 3.2.1.14). Catalysed by chitinase: BBD41_15715, BBD41_15755, BBD41_17765.
Chitobiose <=> N-Acetyl-D-glucosamine. Chitobiose + H2O <=> 2 N-Acetyl-D-glucosamine (R00022, EC 3.2.1.52). Catalysed by beta-N-acetylhexosaminidase: BBD41_04725, BBD41_25630; hexosaminidase: BBD41_01355, BBD41_12605.
Uroporphyrinogen I <=> Coproporphyrinogen I. Uroporphyrinogen I <=> Coproporphyrinogen I + 4 CO2 (R04972, EC 4.1.1.37). Catalysed by uroporphyrinogen decarboxylase: BBD41_22295.
Protoporphyrin <=> Magnesium protoporphyrin. ATP + Protoporphyrin + Magnesium cation + H2O <=> ADP + Orthophosphate + Magnesium protoporphyrin + 2 H+ (R03877, EC 6.6.1.1). Catalysed by magnesium chelatase subunit D: BBD41_23195; magnesium chelatase subunit I: BBD41_23190.
Heme <=> Heme O. Heme + H2O + trans,trans-Farnesyl diphosphate <=> Heme O + Diphosphate (R07411, EC 2.5.1.141). Catalysed by heme o synthase: BBD41_18750.
Heme O <=> Heme A. Heme O + H2O + 2 Acceptor <=> Heme A + 2 Reduced acceptor (R07412, EC 1.17.99.9). Catalysed by heme a synthase: BBD41_18815.
Hydroxyproline <=> L-1-Pyrroline-3-hydroxy-5-carboxylate. Hydroxyproline + NAD+ <=> L-1-Pyrroline-3-hydroxy-5-carboxylate + NADH + H+ (R03291, EC 1.5.1.2). Catalysed by pyrroline-5-carboxylate reductase: BBD41_03785.
Hydroxyproline <=> L-1-Pyrroline-3-hydroxy-5-carboxylate. Hydroxyproline + NADP+ <=> L-1-Pyrroline-3-hydroxy-5-carboxylate + NADPH + H+ (R03293, EC 1.5.1.2). Catalysed by pyrroline-5-carboxylate reductase: BBD41_03785.
alpha-D-Ribose 1-phosphate <=> D-Ribose 5-phosphate (R01057, EC 5.4.2.2, 5.4.2.7). Catalysed by phosphoglucomutase: BBD41_16465; phosphopentomutase: BBD41_17885, BBD41_28385; phosphomannomutase / phosphoglucomutase: BBD41_00460.
UMP <=> UTP. UTP + H2O <=> UMP + Diphosphate (R00662, EC 3.6.1.-). Catalysed by nucleoside triphosphate pyrophosphatase: BBD41_07255.

Name of this pathway: Metabolic pathways - Paenibacillus ihbetae
KEGG pathway pib01100
